Metabolic pathways - Pseudomonas aeruginosa B136-33 (part 7 of 10)
KEGG pathway psg01100
Organism: Pseudomonas aeruginosa B136-33 (Prokaryotes > Bacteria > other Gammaproteobacteria > Pseudomonas)
Genes are placed on KEGG's reference pathway by orthology. The organism may not use every step.

[Further reactions]
Coproporphyrin III <=> Fe-coproporphyrin III. Fe-coproporphyrin III + 2 H+ <=> Coproporphyrin III + Fe2+ (R11329, EC 4.99.1.9). Catalysed by protoporphyrin/coproporphyrin ferrochelatase: hemH.
Oxaloacetate <=> L-Aspartate. L-Aspartate + 2-Oxoglutarate <=> Oxaloacetate + L-Glutamate (R00355, EC 2.6.1.1). Catalysed by aspartate aminotransferase: G655_21000.
Pyruvate <=> L-Alanine. L-Alanine + 2-Oxoglutarate <=> Pyruvate + L-Glutamate (R00258, EC 2.6.1.2). Catalysed by alanine-synthesizing transaminase: G655_10665.
N-Acetyl-L-citrulline <=> L-Citrulline. N-Acetyl-L-citrulline + H2O <=> Acetate + L-Citrulline (R09107, EC 3.5.1.16). Catalysed by acetylornithine deacetylase: G655_27405, G655_28350.
Anthraniloyl-CoA <=> 2-Methylquinolin-4-ol. Anthraniloyl-CoA + 2 Malonyl-CoA <=> 2-Methylquinolin-4-ol + 3 CO2 + 3 CoA (R12049, EC 2.3.1.-). Catalysed by acyl carrier protein: G655_08090, acpP (G655_09960), G655_15790.
Indoleglycerol phosphate <=> Indole. Indoleglycerol phosphate <=> Indole + D-Glyceraldehyde 3-phosphate (R02340, EC 4.2.1.20). Catalysed by tryptophan synthase alpha chain: trpA; tryptophan synthase beta chain: G655_00185.
Acetate <=> Acetyl-CoA. ATP + Acetate + CoA <=> AMP + Diphosphate + Acetyl-CoA (R00235, EC 6.2.1.1). Catalysed by acetyl-CoA synthetase: G655_12240, G655_20915, G655_24945.
5,10-Methylenetetrahydrofolate <=> 5-Methyltetrahydrofolate. 5-Methyltetrahydrofolate + NAD+ <=> 5,10-Methylenetetrahydrofolate + NADH + H+ (R07168, EC 1.5.1.54). Catalysed by methylenetetrahydrofolate reductase (NADH): G655_02190.
L-4-Hydroxyphenylglycine + L-Arginine + L-Serine <=> Nocardicin G. 5 ATP + 3 L-4-Hydroxyphenylglycine + L-Arginine + L-Serine + H2O <=> 5 AMP + 5 Diphosphate + Nocardicin G + L-4-Hydroxyphenylglycyl-L-arginine (R10880). Catalysed by MbtH protein: G655_12990.
D-Glyceraldehyde 3-phosphate <=> 3-Phospho-D-glycerate. D-Glyceraldehyde 3-phosphate + NADP+ + H2O <=> 3-Phospho-D-glycerate + NADPH + H+ (R01058, EC 1.2.1.9). Catalysed by glyceraldehyde-3-phosphate dehydrogenase (NADP+): G655_13435.
5-Aminopentanal <=> 5-Aminopentanoate. 5-Aminopentanal + NAD+ + H2O <=> 5-Aminopentanoate + NADH + H+ (R12215, EC 1.2.1.19). Catalysed by aminobutyraldehyde dehydrogenase: G655_13995.
Thiamin monophosphate <=> Thiamine. Thiamin monophosphate + H2O <=> Thiamine + Orthophosphate (R02135, EC 3.1.3.1, 3.1.3.100). Catalysed by alkaline phosphatase: G655_08295; ribosome biogenesis GTPase / thiamine phosphate phosphatase: G655_26105.
2-trans,6-trans-Farnesal <=> Farnesoic acid. 2-trans,6-trans-Farnesal + NAD+ + H2O <=> Farnesoic acid + NADH + H+ (R08146, EC 1.2.1.3). Catalysed by aldehyde dehydrogenase (NAD+): G655_25835.
Nicotinate <=> 6-Hydroxynicotinate. Nicotinate + H2O + 2 Ferricytochrome <=> 6-Hydroxynicotinate + 2 Ferrocytochrome + 2 H+ (R09473, EC 1.17.2.1). Catalysed by nicotinate dehydrogenase subunit A: G655_17200; nicotinate dehydrogenase subunit B: G655_17205.
L-Threonine <=> 2-Oxobutanoate. L-Threonine <=> 2-Oxobutanoate + Ammonia (R00996, EC 4.3.1.19). Catalysed by threonine dehydratase: G655_01675, G655_18535, G655_21100.
L-Cystathionine <=> L-Cysteine. L-Cystathionine + H2O <=> L-Cysteine + Ammonia + 2-Oxobutanoate (R01001, EC 4.4.1.1). Catalysed by cystathionine gamma-lyase: G655_02040.
7,8-Dihydroneopterin 3'-triphosphate <=> 6-Pyruvoyltetrahydropterin. 7,8-Dihydroneopterin 3'-triphosphate <=> 6-Pyruvoyltetrahydropterin + Triphosphate (R04286, EC 4.2.3.12). Catalysed by 6-pyruvoyltetrahydropterin/6-carboxytetrahydropterin synthase: G655_11660.
L-Serine <=> O-Acetyl-L-serine. L-Serine + Acetyl-CoA <=> O-Acetyl-L-serine + CoA (R00586, EC 2.3.1.30). Catalysed by serine O-acetyltransferase: G655_05625.
Ammonia <=> L-Glutamine. ATP + L-Glutamate + Ammonia <=> ADP + Orthophosphate + L-Glutamine (R00253, EC 6.3.1.2). Catalysed by glutamine synthetase: G655_01490, G655_01500, G655_07980, G655_14905, G655_17385, G655_26945, G655_28950, G655_29025.
L-Aspartate 4-semialdehyde <=> L-2,4-Diaminobutanoate. L-Glutamate + L-Aspartate 4-semialdehyde <=> 2-Oxoglutarate + L-2,4-Diaminobutanoate (R06977, EC 2.6.1.76). Catalysed by diaminobutyrate-2-oxoglutarate transaminase: G655_12985, G655_14000.
Propanoyl-CoA <=> Propenoyl-CoA. Electron-transferring flavoprotein + Propanoyl-CoA <=> Reduced electron-transferring flavoprotein + Propenoyl-CoA (R04432, EC 1.3.8.1). Catalysed by butyryl-CoA dehydrogenase: G655_12255.
3-Oxopropanoate <=> Acetyl-CoA. 3-Oxopropanoate + CoA + NAD+ <=> Acetyl-CoA + CO2 + NADH + H+ (R00705, EC 1.2.1.18, 1.2.1.27). Catalysed by malonate-semialdehyde dehydrogenase (acetylating) / methylmalonate-semialdehyde dehydrogenase: G655_00660, G655_06945, G655_21635.
3-Oxopropanoate <=> Acetyl-CoA. 3-Oxopropanoate + CoA + NADP+ <=> Acetyl-CoA + CO2 + NADPH + H+ (R00706, EC 1.2.1.18). Catalysed by malonate-semialdehyde dehydrogenase (acetylating) / methylmalonate-semialdehyde dehydrogenase: G655_00660, G655_06945, G655_21635.
N-Acylsphingosine <=> Sphingosine. N-Acylsphingosine + H2O <=> Fatty acid + Sphingosine (R01494, EC 3.5.1.23). Catalysed by neutral ceramidase: G655_21130.
Reduced FMN <=> FMN. Reduced FMN + NAD+ <=> FMN + NADH + H+ (R05705, EC 1.5.1.36). Catalysed by flavin reductase (NADH): G655_04220.
p-Cumate <=> cis-2,3-Dihydroxy-2,3-dihydro-p-cumate. p-Cumate + Oxygen + NADH + H+ <=> cis-2,3-Dihydroxy-2,3-dihydro-p-cumate + NAD+ (R05247, EC 1.14.12.25). Catalysed by p-cumate 2,3-dioxygenase subunit alpha: G655_14685; p-cumate 2,3-dioxygenase subunit beta: G655_14675.
Acetoacetate <=> (R)-3-Hydroxybutanoate. (R)-3-Hydroxybutanoate + NAD+ <=> Acetoacetate + NADH + H+ (R01361, EC 1.1.1.30). Catalysed by 3-hydroxybutyrate dehydrogenase: G655_15090.
1-Dephospho-KDO2-lipid A <=> 1-PEtN-KDO2-lipid A. Phosphatidylethanolamine + 1-Dephospho-KDO2-lipid A <=> Diacylglycerol + 1-PEtN-KDO2-lipid A (R12202, EC 2.7.8.43). Catalysed by lipid A ethanolaminephosphotransferase: G655_08210, G655_15250.
3-Aminopropanal <=> beta-Alanine. 3-Aminopropanal + NAD+ + H2O <=> beta-Alanine + NADH + H+ (R00904, EC 1.2.1.3). Catalysed by aldehyde dehydrogenase (NAD+): G655_25835.
8-Amino-7-(carboxyamino)nonanoate <=> Dethiobiotin. 8-Amino-7-(carboxyamino)nonanoate + ATP <=> Dethiobiotin + ADP + Orthophosphate (R12934, EC 6.3.3.3). Catalysed by dethiobiotin synthetase: bioD.
CDP-4-dehydro-6-deoxy-D-glucose <=> CDP-4-dehydro-3,6-dideoxy-D-glucose. CDP-4-dehydro-3,6-dideoxy-D-glucose + NAD+ + H2O <=> CDP-4-dehydro-6-deoxy-D-glucose + NADH + H+ (R03391, EC 1.17.1.1). Catalysed by CDP-4-dehydro-6-deoxyglucose reductase, E3: G655_27560.
CDP-4-dehydro-6-deoxy-D-glucose <=> CDP-4-dehydro-3,6-dideoxy-D-glucose. CDP-4-dehydro-3,6-dideoxy-D-glucose + NADP+ + H2O <=> CDP-4-dehydro-6-deoxy-D-glucose + NADPH + H+ (R03392, EC 1.17.1.1). Catalysed by CDP-4-dehydro-6-deoxyglucose reductase, E3: G655_27560.
1D-myo-Inositol 3-phosphate <=> myo-Inositol. 1D-myo-Inositol 3-phosphate + H2O <=> myo-Inositol + Orthophosphate (R01187, EC 3.1.3.25). Catalysed by myo-inositol-1(or 4)-monophosphatase: G655_05615.
L-Arginine <=> Agmatine. L-Arginine <=> Agmatine + CO2 (R00566, EC 4.1.1.19). Catalysed by arginine decarboxylase: G655_16065; arginine decarboxylase: G655_25525.
(S)-Malate <=> Pyruvate + CO2. (S)-Malate + NADP+ <=> Pyruvate + CO2 + NADPH + H+ (R00216, EC 1.1.1.40). Catalysed by malate dehydrogenase (oxaloacetate-decarboxylating)(NADP+): G655_26580.
UDP-alpha-D-galactose <=> UDP-glucose. UDP-glucose <=> UDP-alpha-D-galactose (R00291, EC 5.1.3.2). Catalysed by UDP-glucose 4-epimerase: G655_04340.
sn-Glycerol 3-phosphate <=> 1-Acyl-sn-glycerol 3-phosphate. sn-Glycerol 3-phosphate + Acyl-CoA <=> 1-Acyl-sn-glycerol 3-phosphate + CoA (R00851, EC 2.3.1.15). Catalysed by glycerol-3-phosphate O-acyltransferase: G655_06430.
1-Acyl-sn-glycerol 3-phosphate <=> Phosphatidate. Phosphatidate + CoA <=> 1-Acyl-sn-glycerol 3-phosphate + Acyl-CoA (R02241, EC 2.3.1.51). Catalysed by 1-acyl-sn-glycerol-3-phosphate acyltransferase: G655_00025.
(S)-1-Pyrroline-5-carboxylate <=> L-Proline. L-Proline + NAD+ <=> (S)-1-Pyrroline-5-carboxylate + NADH + H+ (R01248, EC 1.5.1.2). Catalysed by pyrroline-5-carboxylate reductase: G655_02005.
Prephenate <=> 3-(4-Hydroxyphenyl)pyruvate. Prephenate + NAD+ <=> 3-(4-Hydroxyphenyl)pyruvate + CO2 + NADH + H+ (R01728, EC 1.3.1.12). Catalysed by cyclohexadieny/prephenate dehydrogenase / 3-phosphoshikimate 1-carboxyvinyltransferase: G655_09025.
4-Aminobutanoate <=> Succinate semialdehyde. 4-Aminobutanoate + 2-Oxoglutarate <=> Succinate semialdehyde + L-Glutamate (R01648, EC 2.6.1.19). Catalysed by 5-aminovalerate/4-aminobutyrate aminotransferase: G655_01340.
Succinate semialdehyde <=> Succinate. Succinate semialdehyde + NAD+ + H2O <=> Succinate + NADH + H+ (R00713, EC 1.2.1.16). Catalysed by succinate-semialdehyde dehydrogenase / glutarate-semialdehyde dehydrogenase: gabD.
Succinate semialdehyde <=> Succinate. Succinate semialdehyde + NADP+ + H2O <=> Succinate + NADPH + H+ (R00714, EC 1.2.1.16, 1.2.1.79). Catalysed by succinate-semialdehyde dehydrogenase / glutarate-semialdehyde dehydrogenase: gabD.
Siroheme <=> 12,18-Didecarboxysiroheme. Siroheme <=> 12,18-Didecarboxysiroheme + 2 CO2 (R12000, EC 4.1.1.111). Catalysed by siroheme decarboxylase: G655_02585, G655_02590, G655_02595, G655_02600.
L-Arogenate <=> L-Phenylalanine. L-Arogenate <=> L-Phenylalanine + H2O + CO2 (R00691, EC 4.2.1.51, 4.2.1.91). Catalysed by cyclohexadienyl dehydratase: G655_07340; chorismate mutase / prephenate dehydratase: G655_09015.
L-Ornithine <=> Putrescine. L-Ornithine <=> Putrescine + CO2 (R00670, EC 4.1.1.17). Catalysed by ornithine decarboxylase: G655_23230.
Nitrate <=> Nitrite. Nitrate + Hydroquinone <=> Nitrite + Quinone + H2O (R09497, EC 1.7.5.1). Catalysed by nitrate reductase / nitrite oxidoreductase, alpha subunit: narG; nitrate reductase / nitrite oxidoreductase, beta subunit: narH; nitrate reductase gamma subunit: G655_05345.
Thiosulfate <=> Tetrathionate. 2 Thiosulfate + 2 Ferricytochrome c <=> Tetrathionate + 2 Ferrocytochrome c (R00029, EC 1.8.2.2). Catalysed by thiosulfate dehydrogenase: G655_12625, G655_24090.
Hexadecanoic acid <=> Palmitoyl-CoA. ATP + Hexadecanoic acid + CoA <=> AMP + Palmitoyl-CoA + Diphosphate (R01280, EC 6.2.1.3). Catalysed by long-chain-fatty-acid---CoA ligase: G655_08275, G655_08280, G655_17125.
Ubiquinone + NADH + H+ => Ubiquinol + NAD+. Ubiquinone + NADH + H+ + 4 H+ <=> Ubiquinol + NAD+ + 4 H+ (R11945, EC 7.1.1.2). Catalysed by NADH-quinone oxidoreductase subunit A: G655_15705; NADH-quinone oxidoreductase subunit E: G655_11795; NADH-quinone oxidoreductase subunit F: G655_11790; NADH-quinone oxidoreductase subunit G: G655_11785; NADH-quinone oxidoreductase subunit H: G655_11780; NADH-quinone oxidoreductase subunit I: G655_11775; NADH-quinone oxidoreductase subunit J: G655_11770; NADH-quinone oxidoreductase subunit K: G655_11765; NADH-quinone oxidoreductase subunit L: G655_11760; NADH-quinone oxidoreductase subunit M: G655_11755; NADH-quinone oxidoreductase subunit N: G655_11750; NADH-quinone oxidoreductase subunit C/D: G655_11800.
D-Ribose 5-phosphate <=> 5-Phospho-alpha-D-ribose 1-diphosphate. ATP + D-Ribose 5-phosphate <=> AMP + 5-Phospho-alpha-D-ribose 1-diphosphate (R01049, EC 2.7.6.1). Catalysed by ribose-phosphate pyrophosphokinase: G655_24630.
2-Oxoadipate <=> Glutaryl-CoA. 2-Oxoadipate + CoA + NAD+ <=> Glutaryl-CoA + CO2 + NADH + H+ (R01933, EC 1.2.1.-). Catalysed by dihydrolipoyl dehydrogenase: G655_13795, G655_17275, G655_25475; 2-oxoglutarate dehydrogenase E2 component (dihydrolipoamide succinyltransferase): G655_17280.
3-Dehydroshikimate <=> 3,4-Dihydroxybenzoate. 3-Dehydroshikimate <=> 3,4-Dihydroxybenzoate + H2O (R01627, EC 4.2.1.118). Catalysed by 3-dehydroshikimate dehydratase: G655_01200.
Malonyl-[acyl-carrier protein] + Hexadecanoyl-[acp] <=> 3-Oxostearoyl-[acp]. Hexadecanoyl-[acp] + Malonyl-[acyl-carrier protein] <=> 3-Oxostearoyl-[acp] + Acyl-carrier protein + CO2 (R07762, EC 2.3.1.179, 2.3.1.41). Catalysed by 3-oxoacyl-[acyl-carrier-protein] synthase I: G655_00505, G655_17165; 3-oxoacyl-[acyl-carrier-protein] synthase II: G655_09965, G655_18315.
3-Oxostearoyl-[acp] <=> (3R)-3-Hydroxyoctadecanoyl-[acyl-carrier protein]. 3-Oxostearoyl-[acp] + NADPH + H+ <=> (3R)-3-Hydroxyoctadecanoyl-[acyl-carrier protein] + NADP+ (R07763, EC 1.1.1.100). Catalysed by 3-oxoacyl-[acyl-carrier protein] reductase: fabG, G655_04235, G655_17865, G655_29035.
(3R)-3-Hydroxyoctadecanoyl-[acyl-carrier protein] <=> (2E)-Octadecenoyl-[acp]. (3R)-3-Hydroxyoctadecanoyl-[acyl-carrier protein] <=> (2E)-Octadecenoyl-[acp] + H2O (R07764, EC 2.3.1.-, 4.2.1.-). Catalysed by 3-hydroxyacyl-[acyl-carrier-protein] dehydratase: fabZ.
(2E)-Octadecenoyl-[acp] <=> Octadecanoyl-[acyl-carrier protein]. (2E)-Octadecenoyl-[acp] + NADH + H+ <=> Octadecanoyl-[acyl-carrier protein] + NAD+ (R07765, EC 1.3.1.9). Catalysed by enoyl-[acyl-carrier protein] reductase I: G655_16125.
Retinol <=> Retinal. Retinol + NAD+ <=> Retinal + NADH + H+ (R02124, EC 1.1.1.1). Catalysed by S-(hydroxymethyl)glutathione dehydrogenase / alcohol dehydrogenase: G655_06650; alcohol dehydrogenase, propanol-preferring: G655_28540.
CoA <=> Acyl-carrier protein. CoA + Apo-[acyl-carrier protein] <=> Adenosine 3',5'-bisphosphate + Acyl-carrier protein (R01625, EC 2.7.8.7). Catalysed by enterobactin synthetase component D / holo-[acyl-carrier protein] synthase: G655_19425.
Acyl-carrier protein <=> Pantetheine 4'-phosphate. Acyl-carrier protein + H2O <=> Pantetheine 4'-phosphate + Apo-[acyl-carrier protein] (R01623, EC 3.1.4.14). Catalysed by acyl carrier protein phosphodiesterase: G655_22385.
Pantetheine 4'-phosphate <=> Dephospho-CoA. Dephospho-CoA + H2O <=> Pantetheine 4'-phosphate + AMP (R03036, EC 3.6.1.9). Catalysed by nucleoside triphosphate diphosphatase: mazG (G655_20680).
Acetoacetyl-CoA <=> Acetoacetate. ATP + Acetoacetate + CoA <=> AMP + Diphosphate + Acetoacetyl-CoA (R01357, EC 6.2.1.16). Catalysed by acetoacetyl-CoA synthetase: G655_15120.
Acetoacetyl-CoA <=> (S)-3-Hydroxybutanoyl-CoA. (S)-3-Hydroxybutanoyl-CoA + NADP+ <=> Acetoacetyl-CoA + NADPH + H+ (R01976, EC 1.1.1.157). Catalysed by 3-hydroxybutyryl-CoA dehydrogenase: G655_06845, G655_17070.
(S)-3-Hydroxybutanoyl-CoA <=> (R)-3-Hydroxybutanoyl-CoA (R03276, EC 5.1.2.3). Catalysed by 3-hydroxyacyl-CoA dehydrogenase / enoyl-CoA hydratase / 3-hydroxybutyryl-CoA epimerase: G655_16485; 3-hydroxyacyl-CoA dehydrogenase / enoyl-CoA hydratase / 3-hydroxybutyryl-CoA epimerase / enoyl-CoA isomerase: fadB.
(R)-3-Hydroxybutanoyl-CoA <=> Poly-beta-hydroxybutyrate. n (R)-3-Hydroxybutanoyl-CoA <=> Poly-beta-hydroxybutyrate + n CoA (R04254, EC 2.3.1.304). Catalysed by poly[(R)-3-hydroxyalkanoate] polymerase subunit PhaC: G655_26630, G655_26640.
Crotonoyl-CoA <=> Butanoyl-CoA. Butanoyl-CoA + NAD+ <=> Crotonoyl-CoA + NADH + H+ (R01171, EC 1.3.1.44). Catalysed by enoyl-[acyl-carrier protein] reductase / trans-2-enoyl-CoA reductase (NAD+): G655_10040.
3-Oxopropanoate <=> beta-Alanine. L-Alanine + 3-Oxopropanoate <=> Pyruvate + beta-Alanine (R00907, EC 2.6.1.18). Catalysed by beta-alanine--pyruvate transaminase: G655_00670, G655_27965.
Propanoyl-CoA <=> Propanoyl phosphate. Propanoyl-CoA + Orthophosphate <=> Propanoyl phosphate + CoA (R00921, EC 2.3.1.8). Catalysed by phosphate acetyltransferase: G655_21185.
Propanoyl-CoA <=> 2-Methylacetoacetyl-CoA. Propanoyl-CoA + Acetyl-CoA <=> CoA + 2-Methylacetoacetyl-CoA (R00927, EC 2.3.1.16). Catalysed by acetyl-CoA acyltransferase: G655_07445, fadA, G655_10095.
Propanoyl-CoA <=> Enzyme N6-(S-propyldihydrolipoyl)lysine. Propanoyl-CoA + Enzyme N6-(dihydrolipoyl)lysine <=> CoA + Enzyme N6-(S-propyldihydrolipoyl)lysine (R10998, EC 2.3.1.168). Catalysed by 2-oxoisovalerate dehydrogenase E2 component (dihydrolipoyl transacylase): G655_07640, G655_13800.
Fumarate <=> L-Aspartate. L-Aspartate <=> Fumarate + Ammonia (R00490, EC 4.3.1.1). Catalysed by aspartate ammonia-lyase: aspA (G655_28550).
L-Glutamate <=> L-Glutamine. L-Glutamine + H2O <=> L-Glutamate + Ammonia (R00256, EC 3.5.1.2, 3.5.1.38, 6.3.5.5). Catalysed by glutaminase: G655_17020; carbamoyl-phosphate synthase large subunit: carB; carbamoyl-phosphate synthase small subunit: G655_25070; glutamin-(asparagin-)ase: G655_18480.
2-Oxoglutaramate <=> 2-Oxoglutarate. 2-Oxoglutaramate + H2O <=> 2-Oxoglutarate + Ammonia (R00269, EC 3.5.1.3). Catalysed by omega-amidase: G655_05720.
L-Glutamate <=> D-Glutamate (R00260, EC 5.1.1.3). Catalysed by glutamate racemase: G655_24590.
2-Oxoglutarate <=> L-Glutamate. 2 L-Glutamate + NADP+ <=> L-Glutamine + 2-Oxoglutarate + NADPH + H+ (R00114, EC 1.4.1.13). Catalysed by glutamate synthase (NADPH) large chain: gltB; glutamate synthase (NADPH) small chain: gltD.
L-Glutamate <=> (S)-1-Pyrroline-5-carboxylate. (S)-1-Pyrroline-5-carboxylate + NAD+ + 2 H2O <=> L-Glutamate + NADH + H+ (R00707, EC 1.2.1.88). Catalysed by RHH-type transcriptional regulator, proline utilization regulon repressor / proline dehydrogenase / delta 1-pyrroline-5-carboxylate dehydrogenase: G655_21455.
2-Oxoglutarate <=> L-Glutamate. L-Glutamate + NAD+ + H2O <=> 2-Oxoglutarate + Ammonia + NADH + H+ (R00243, EC 1.4.1.2). Catalysed by glutamate dehydrogenase: G655_09460.
Glyoxylate <=> 2-Hydroxy-3-oxopropanoate. 2 Glyoxylate <=> 2-Hydroxy-3-oxopropanoate + CO2 (R00013, EC 4.1.1.47). Catalysed by tartronate-semialdehyde synthase: G655_17705.
Glyoxylate <=> Glycolate. Glycolate + NADP+ <=> Glyoxylate + NADPH + H+ (R00465, EC 1.1.1.79). Catalysed by glyoxylate/hydroxypyruvate/2-ketogluconate reductase: G655_05215.
(4R)-4-Hydroxy-2-oxoglutarate <=> L-erythro-4-Hydroxyglutamate. L-erythro-4-Hydroxyglutamate + 2-Oxoglutarate <=> (4R)-4-Hydroxy-2-oxoglutarate + L-Glutamate (R05052, EC 2.6.1.1). Catalysed by aspartate aminotransferase: G655_21000.
L-erythro-4-Hydroxyglutamate <=> L-1-Pyrroline-3-hydroxy-5-carboxylate. L-1-Pyrroline-3-hydroxy-5-carboxylate + NAD+ + 2 H2O <=> L-erythro-4-Hydroxyglutamate + NADH + H+ (R04444, EC 1.2.1.88). Catalysed by RHH-type transcriptional regulator, proline utilization regulon repressor / proline dehydrogenase / delta 1-pyrroline-5-carboxylate dehydrogenase: G655_21455.
L-erythro-4-Hydroxyglutamate <=> L-1-Pyrroline-3-hydroxy-5-carboxylate. L-1-Pyrroline-3-hydroxy-5-carboxylate + NADP+ + 2 H2O <=> L-erythro-4-Hydroxyglutamate + NADPH + H+ (R04445, EC 1.2.1.88). Catalysed by RHH-type transcriptional regulator, proline utilization regulon repressor / proline dehydrogenase / delta 1-pyrroline-5-carboxylate dehydrogenase: G655_21455.
L-erythro-4-Hydroxyglutamate <=> L-4-Hydroxyglutamate semialdehyde. L-erythro-4-Hydroxyglutamate + NADH + H+ <=> L-4-Hydroxyglutamate semialdehyde + NAD+ + H2O (R05051, EC 1.2.1.88). Catalysed by RHH-type transcriptional regulator, proline utilization regulon repressor / proline dehydrogenase / delta 1-pyrroline-5-carboxylate dehydrogenase: G655_21455.
Glyoxylate <=> Glycolate. Glycolate + Acceptor <=> Glyoxylate + Reduced acceptor (R00476, EC 1.1.99.14). Catalysed by glycolate dehydrogenase FAD-linked subunit: G655_28175; glycolate dehydrogenase FAD-binding subunit: glcE; glycolate dehydrogenase iron-sulfur subunit: glcF.
Pyridoxine <=> Pyridoxine phosphate. ATP + Pyridoxine <=> ADP + Pyridoxine phosphate (R01909, EC 2.7.1.35). Catalysed by pyridoxine kinase: G655_28995.
Hydroxypyruvate <=> 2-Hydroxy-3-oxopropanoate (R01394, EC 5.3.1.22). Catalysed by hydroxypyruvate isomerase: G655_17710.
Glycine <=> L-Threonine. L-Threonine <=> Glycine + Acetaldehyde (R00751, EC 4.1.2.48). Catalysed by threonine aldolase: G655_20840, G655_28470.
Glycine <=> Hydrogen cyanide. Glycine + 2 Acceptor <=> Hydrogen cyanide + CO2 + 2 Reduced acceptor (R05704, EC 1.4.99.5). Catalysed by hydrogen cyanide synthase HcnA: G655_14185; hydrogen cyanide synthase HcnB: G655_14180; hydrogen cyanide synthase HcnC: G655_14175.
Ammonia <=> Hydroxylamine. Ammonia + NAD+ + H2O <=> Hydroxylamine + NADH + H+ (R00143, EC 1.7.99.1). Catalysed by nitrite reductase (NO-forming) / hydroxylamine reductase: G655_02620.
Ammonia <=> Carbamoyl phosphate. ATP + Ammonia + HCO3- <=> ADP + Carbamoyl phosphate + H2O (R00150, EC 2.7.2.2). Catalysed by carbamate kinase: G655_27225.
Oxaloacetate <=> Pyruvate. Oxaloacetate <=> Pyruvate + CO2 (R00217, EC 4.1.1.112). Catalysed by oxaloacetate decarboxylase: G655_25700.
Pyruvate <=> (S)-Lactate. (S)-Lactate + 2 Ferricytochrome c <=> Pyruvate + 2 Ferrocytochrome c + 2 H+ (R00196, EC 1.1.2.3). Catalysed by L-lactate dehydrogenase (cytochrome): G655_13135, lldD (G655_25135).
Acetate <=> Acetyl-CoA. ATP + Acetate + CoA <=> ADP + Acetyl-CoA + Orthophosphate (R00229, EC 6.2.1.13). Catalysed by acetate---CoA ligase (ADP-forming): G655_20210, G655_26235.
Acetate <=> Acetyl adenylate. ATP + Acetate <=> Diphosphate + Acetyl adenylate (R00316, EC 6.2.1.1). Catalysed by acetyl-CoA synthetase: G655_12240, G655_20915, G655_24945.
Acetyl adenylate <=> Acetyl-CoA. Acetyl adenylate + CoA <=> AMP + Acetyl-CoA (R00236, EC 6.2.1.1). Catalysed by acetyl-CoA synthetase: G655_12240, G655_20915, G655_24945.
Acetaldehyde <=> Acetate. Acetaldehyde + NAD+ + H2O <=> Acetate + NADH + H+ (R00710, EC 1.2.1.3). Catalysed by aldehyde dehydrogenase (NAD+): G655_25835.
Acetaldehyde <=> Acetate. Acetaldehyde + NADP+ + H2O <=> Acetate + NADPH + H+ (R00711, EC 1.2.1.-). Catalysed by aldehyde dehydrogenase: G655_04570, G655_15185.
Acetaldehyde <=> Phosphonoacetaldehyde. Phosphonoacetaldehyde + H2O <=> Acetaldehyde + Orthophosphate (R00747, EC 3.11.1.1). Catalysed by phosphonoacetaldehyde hydrolase: G655_18610.
Methylphosphonate <=> alpha-D-Ribose 1-methylphosphonate 5-triphosphate. ATP + Methylphosphonate <=> alpha-D-Ribose 1-methylphosphonate 5-triphosphate + Adenine (R10185, EC 2.7.8.37). Catalysed by alpha-D-ribose 1-methylphosphonate 5-triphosphate synthase subunit PhnL: G655_07850; alpha-D-ribose 1-methylphosphonate 5-triphosphate synthase subunit PhnI: G655_07835; alpha-D-ribose 1-methylphosphonate 5-triphosphate synthase subunit PhnH: phnH (G655_07830); alpha-D-ribose 1-methylphosphonate 5-triphosphate synthase subunit PhnG: G655_07825.
alpha-D-Ribose 1-methylphosphonate 5-triphosphate <=> alpha-D-Ribose 1-methylphosphonate 5-phosphate. alpha-D-Ribose 1-methylphosphonate 5-triphosphate + H2O <=> alpha-D-Ribose 1-methylphosphonate 5-phosphate + Diphosphate (R10186, EC 3.6.1.63). Catalysed by alpha-D-ribose 1-methylphosphonate 5-triphosphate diphosphatase: G655_07855.
alpha-D-Ribose 1-methylphosphonate 5-phosphate <=> alpha-D-Ribose 1,2-cyclic phosphate 5-phosphate. alpha-D-Ribose 1-methylphosphonate 5-phosphate + S-Adenosyl-L-methionine + Reduced acceptor <=> alpha-D-Ribose 1,2-cyclic phosphate 5-phosphate + Methane + L-Methionine + 5'-Deoxyadenosine + Acceptor (R10204, EC 4.7.1.1). Catalysed by alpha-D-ribose 1-methylphosphonate 5-phosphate C-P lyase: G655_07840.
alpha-D-Ribose 1,2-cyclic phosphate 5-phosphate <=> D-Ribose 1,5-bisphosphate. alpha-D-Ribose 1,2-cyclic phosphate 5-phosphate + H2O <=> D-Ribose 1,5-bisphosphate (R10205, EC 3.1.4.55). Catalysed by phosphoribosyl 1,2-cyclic phosphate phosphodiesterase: phnP (G655_07865).
D-Ribose 1,5-bisphosphate <=> 5-Phospho-alpha-D-ribose 1-diphosphate. D-Ribose 1,5-bisphosphate + ATP <=> 5-Phospho-alpha-D-ribose 1-diphosphate + ADP (R06836, EC 2.7.4.23). Catalysed by ribose 1,5-bisphosphokinase: G655_07860.
(R)-Lactate <=> Methylglyoxal. (R)-Lactate <=> Methylglyoxal + H2O (R09796, EC 4.2.1.130). Catalysed by D-lactate dehydratase / protein deglycase: G655_19565.
Acetyl phosphate <=> Acetate. Acetyl phosphate + H2O <=> Acetate + Orthophosphate (R00317, EC 3.6.1.7). Catalysed by acylphosphatase: G655_20575.
Pyruvate <=> Acetyl-CoA. Pyruvate + CoA + NAD+ <=> Acetyl-CoA + CO2 + NADH + H+ (R00209, EC 1.2.1.104). Catalysed by pyruvate dehydrogenase E1 component: aceE (G655_26425); dihydrolipoyl dehydrogenase: G655_13795, G655_17275, G655_25475; pyruvate dehydrogenase E2 component (dihydrolipoyllysine-residue acetyltransferase): G655_03940, G655_26430.
Pyruvate <=> (R)-Lactate. (R)-Lactate + Acceptor <=> Pyruvate + Reduced acceptor (R00297, EC 1.1.99.6). Catalysed by D-lactate dehydrogenase: G655_25140.
Pyruvate <=> (R)-Lactate. (R)-Lactate + NAD+ <=> Pyruvate + NADH + H+ (R00704, EC 1.1.1.28). Catalysed by D-lactate dehydrogenase: G655_20720.
Pyruvate <=> L-Cysteine. L-Cysteine + H2O <=> Hydrogen sulfide + Pyruvate + Ammonia (R00782, EC 4.4.1.1, 4.4.1.28). Catalysed by cystathionine gamma-lyase: G655_02040; L-cysteine desulfidase: G655_19975.
L-Cystine <=> Thiocysteine. L-Cystine + H2O <=> Pyruvate + Ammonia + Thiocysteine (R02408, EC 4.4.1.1). Catalysed by cystathionine gamma-lyase: G655_02040.
L-Cysteate <=> 3-Sulfopyruvate. L-Cysteate + 2-Oxoglutarate <=> 3-Sulfopyruvate + L-Glutamate (R02433, EC 2.6.1.1). Catalysed by aspartate aminotransferase: G655_21000.
D-Alanine <=> D-Alanyl-D-alanine. ATP + 2 D-Alanine <=> ADP + Orthophosphate + D-Alanyl-D-alanine (R01150, EC 6.3.2.4). Catalysed by D-alanine-D-alanine ligase: G655_03700, ddl (G655_22680).
Pyruvate <=> Mercaptopyruvate. Mercaptopyruvate + Thioredoxin <=> Hydrogen sulfide + Pyruvate + Thioredoxin disulfide (R03105, EC 2.8.1.2). Catalysed by thiosulfate/3-mercaptopyruvate sulfurtransferase: G655_18705, G655_26125.
Pyruvate <=> Acetate. Pyruvate + Ubiquinone + H2O <=> Acetate + Ubiquinol + CO2 (R03145, EC 1.2.5.1). Catalysed by pyruvate dehydrogenase (quinone): G655_14595, G655_27885.
3-Sulfinylpyruvate <=> 3-Sulfino-L-alanine. 3-Sulfino-L-alanine + 2-Oxoglutarate <=> 3-Sulfinylpyruvate + L-Glutamate (R02619, EC 2.6.1.1). Catalysed by aspartate aminotransferase: G655_21000.
L-Cysteine + [Enzyme]-cysteine <=> [Enzyme]-S-sulfanylcysteine. [Enzyme]-cysteine + L-Cysteine <=> [Enzyme]-S-sulfanylcysteine + L-Alanine (R07460, EC 2.8.1.7). Catalysed by cysteine desulfurase: G655_05635, G655_14790.
Mercaptopyruvate <=> L-Cysteine. L-Cysteine + 2-Oxoglutarate <=> Mercaptopyruvate + Glutamate (R00896, EC 2.6.1.1). Catalysed by aspartate aminotransferase: G655_21000.
Phosphoenolpyruvate <=> Pyruvate. Nucleoside triphosphate + Pyruvate <=> NDP + Phosphoenolpyruvate (R02320, EC 2.7.1.40). Catalysed by pyruvate kinase: G655_17725, G655_22265.
Oxaloacetate <=> L-Aspartate. L-Aspartate + H2O + Oxygen <=> Oxaloacetate + Ammonia + Hydrogen peroxide (R00357, EC 1.4.3.16). Catalysed by L-aspartate oxidase: G655_21560.
Glyoxylate <=> Glycolate. Glycolate + NAD+ <=> Glyoxylate + NADH + H+ (R00717, EC 1.1.1.29). Catalysed by glycerate dehydrogenase: G655_24400.
2-Oxoglutarate <=> Succinyl-CoA. 2-Oxoglutarate + CoA + NAD+ <=> Succinyl-CoA + CO2 + NADH + H+ (R08549, EC 1.2.1.105). Catalysed by 2-oxoglutarate dehydrogenase E1 component: sucA; dihydrolipoyl dehydrogenase: G655_13795, G655_17275, G655_25475; 2-oxoglutarate dehydrogenase E2 component (dihydrolipoamide succinyltransferase): G655_17280.
D-Glutamate <=> D-Glutamine. D-Glutamine + H2O <=> D-Glutamate + Ammonia (R01579, EC 3.5.1.2, 3.5.1.38). Catalysed by glutaminase: G655_17020; glutamin-(asparagin-)ase: G655_18480.
(3S)-Citramalyl-CoA <=> Itaconyl-CoA. (3S)-Citramalyl-CoA <=> Itaconyl-CoA + H2O (R02491, EC 4.2.1.56). Catalysed by itaconyl-CoA hydratase / mesaconyl-C4 CoA hydratase: G655_20960.
(3S)-Citramalyl-CoA <=> (S)-2-Methylmalate. Succinyl-CoA + (S)-2-Methylmalate <=> Succinate + (3S)-Citramalyl-CoA (R03154, EC 2.8.3.22). Catalysed by itaconate CoA-transferase: G655_20940.
Long-chain acyl-[acyl-carrier protein] <=> 5'-Methylthioadenosine. Acyl-[acyl-carrier protein] + S-Adenosyl-L-methionine <=> Acyl-carrier protein + 5'-Methylthioadenosine + N-Acyl-L-homoserine lactone (R08940, EC 2.3.1.184). Catalysed by acyl homoserine lactone synthase: G655_18055; acyl homoserine lactone synthase: G655_07335.
5'-Methylthioadenosine <=> 5'-S-Methyl-5'-thioinosine. 5'-Methylthioadenosine + H2O <=> 5'-S-Methyl-5'-thioinosine + Ammonia (R09660, EC 3.5.4.31). Catalysed by 5-methylthioadenosine/S-adenosylhomocysteine deaminase: G655_08995.
5'-S-Methyl-5'-thioinosine <=> S-Methyl-5-thio-D-ribose 1-phosphate. 5'-S-Methyl-5'-thioinosine + Orthophosphate <=> Hypoxanthine + S-Methyl-5-thio-D-ribose 1-phosphate (R09668, EC 2.4.2.44). Catalysed by 5'-methylthioinosine phosphorylase: G655_09765.
Succinate semialdehyde <=> 2,4-Dihydroxyhept-2-enedioate. Succinate semialdehyde + Pyruvate <=> 2,4-Dihydroxyhept-2-enedioate (R01647, EC 4.1.2.52). Catalysed by 4-hydroxy-2-oxoheptanedioate aldolase: G655_04060.
2-Methylpropanoyl-CoA <=> 2-Methylprop-2-enoyl-CoA. 2-Methylpropanoyl-CoA + Acceptor <=> 2-Methylprop-2-enoyl-CoA + Reduced acceptor (R02661, EC 1.3.8.1, 1.3.8.7). Catalysed by butyryl-CoA dehydrogenase: G655_12255; acyl-CoA dehydrogenase: G655_12265, G655_14030, G655_17545, G655_20955, G655_26240, G655_26320.
2-Methylprop-2-enoyl-CoA <=> (S)-3-Hydroxyisobutyryl-CoA. 2-Methylprop-2-enoyl-CoA + H2O <=> (S)-3-Hydroxyisobutyryl-CoA (R04224, EC 4.2.1.17). Catalysed by enoyl-CoA hydratase: G655_06840, G655_17065; 3-hydroxyacyl-CoA dehydrogenase / enoyl-CoA hydratase / 3-hydroxybutyryl-CoA epimerase: G655_16485; 3-hydroxyacyl-CoA dehydrogenase / enoyl-CoA hydratase / 3-hydroxybutyryl-CoA epimerase / enoyl-CoA isomerase: fadB.
